Path2Models BMID000000142186: Benzoate degradation
Organism: Geobacillus sp. GHH01
9 reactions and 20 genes.
The model assigns no subsystems; reactions are grouped by the KEGG pathway of their KEGG reaction, so a group may be only a fragment of its pathway. Arrows are two-way because the pipeline did not curate directions.

- H2O + crotonoyl-CoA(4-) <=> (S)-3-hydroxybutanoyl-CoA(4-) in the intracellular. (S)-3-Hydroxybutanoyl-CoA hydro-lyase (EC 4.2.1.-, 4.2.1.116, 4.2.1.17, 4.2.1.55), encoded by GHH_c20820 or GHH_c27700 or GHH_c14660.
- H(+) + acetoacetyl-CoA(4-) + NADPH <=> (S)-3-hydroxybutanoyl-CoA(4-) + NADP(+) in the intracellular. (S)-3-Hydroxybutanoyl-CoA:NADP+ oxidoreductase (EC 1.1.1.157, 1.1.1.35), encoded by GHH_c03770 or GHH_c12430 or GHH_c14650 or GHH_c20790 or GHH_c34910 or GHH_c30830.
- CoA + acetoacetyl-CoA(4-) <=> 2 acetyl-CoA(4-) in the intracellular. Acetyl-CoA:acetyl-CoA C-acetyltransferase (EC 2.3.1.16, 2.3.1.9), encoded by GHH_c14700 or GHH_c16740 or GHH_c20420 or GHH_c34920.
- H(+) + NADH(2-) + acetyl-CoA(4-) <=> CoA + acetaldehyde + NAD(+) in the intracellular. acetaldehyde:NAD+ oxidoreductase (CoA-acetylating) (EC 1.2.1.10), encoded by GHH_c14830.
- pyruvate + acetaldehyde <=> 4-hydroxy-2-oxopentanoate in the intracellular. 4-hydroxy-2-oxopentanoate pyruvate-lyase (acetaldehyde-forming) (EC 4.1.3.39), encoded by GHH_c14840.
- H2O + 2-Hydroxy-2,4-pentadienoate <=> 4-hydroxy-2-oxopentanoate in the intracellular. R02601 (EC 4.2.1.-, 4.2.1.80), encoded by GHH_c14820.
- 2-Hydroxymuconate semialdehyde + H2O + NAD(+) <=> H(+) + NADH(2-) + (3E)-2-oxohex-3-enedioate in the intracellular. 2-Hydroxymuconate semialdehyde:NAD+ 6-oxidoreductase (EC 1.2.1.-, 1.2.1.32, 1.2.1.85), encoded by GHH_c14810.
- (3E)-2-oxohex-3-enedioate <=> (3E)-2-oxohex-3-enedioate in the intracellular. R03966 (EC 5.3.2.-, 5.3.2.6), encoded by GHH_c14860 or GHH_c35040.
- diphosphate(3-) + AMP + cyclohexane-1-carboxyl-CoA <=> CoA + ATP + cyclohexanecarboxylate in the intracellular. R05620 (EC 6.2.1.-), encoded by GHH_c14730.

Genes: GHH_c20820, GHH_c27700, GHH_c14660, GHH_c14700, GHH_c16740, GHH_c20420, GHH_c34920, GHH_c14840, GHH_c14820, GHH_c14730, GHH_c03770, GHH_c12430, GHH_c14650, GHH_c20790, GHH_c34910, GHH_c30830, GHH_c14860, GHH_c35040, GHH_c14810, GHH_c14830